One subsystem of pfal (Chenmengpin/computational-biology), a genome-scale metabolic model of Plasmodium falciparum 3D7: 7 reactions and 6 genes.

reaction | equation | compartment | EC | gene rule | PMID
NAD kinase | ATP + Nicotinamide adenine dinucleotide => ADP + H+ + Nicotinamide adenine dinucleotide phosphate | cytosol | 2.7.1.23 | PF3D7_0913300 | -
NMN synthetase | H+ + Nicotinamide + 5-Phospho-alpha-D-ribose1-diphosphate => NMN + Diphosphate | cytosol | 2.4.2.12 | - | -
nicotinamidase,reversible | H2O + Nicotinamide <=> Nicotinate + Ammonium | cytosol | - | Nico | -
nicotinic acid mono nucleotide pyrophosphorylase | ATP + H2O + Nicotinate + 5-Phospho-alpha-D-ribose1-diphosphate => ADP + NicotinateD-ribonucleotide + Phosphate + Diphosphate | cytosol | 6.3.4.21 | NAPRT | -
nicotinate-nucleotideadenylyltransferase | ATP + H+ + NicotinateD-ribonucleotide => Deamino-NAD+ + Diphosphate | cytosol | - | NMNAT | -
NAD synthase(glutamine-hydrolysing) | ATP + Deamino-NAD+ + L-Glutamine + H2O => AMP + L-Glutamate + H+ + Nicotinamide adenine dinucleotide + Diphosphate | cytosol | 6.3.5.1 | NADSYN | -
NAD(P)transhydrogenase | H+ [cytosol] + Nicotinamide adenine dinucleotide-reduced [mitochondrion] + Nicotinamide adenine dinucleotidephosphate [mitochondrion] <=> H+ [mitochondrion] + Nicotinamide adenine dinucleotide [mitochondrion] + Nicotinamide adenine dinucleotide phosphate-reduced [mitochondrion] | several | 1.6.1.2, 1.6.1.5 | NTH | -

Genes: PF3D7_0913300, NADSYN, NAPRT, Nico, NMNAT, NTH

Subsystem: Nicotinate and Nicotinamide metabolism